Model Exported from COBRA Toolbox (HaijiaoShi/BIM): Butanoate metabolism
Organism: an organism or community that the file does not name
8 reactions and 4 genes.
The model file names no subsystems; reactions are grouped by the subsystem or pathway that their identifiers have in BiGG, VMH, KEGG or MetaCyc, so a group may be only a fragment of its pathway.

reaction | equation | compartment | EC | gene rule | PMID
HCO3E: HCO3 equilibration reaction | CO2 + H2O -> H+ + HCO3- | cytosol | 4.2.1.1 | RTMO06048 | -
HCO3E_REV_No1: HCO3 equilibration reaction (reversible) (No1) | H+ + HCO3- + 28.8184 prot_AOT13_RS13440 -> CO2 + H2O | cytosol | 4.2.1.1 | RTMO06048 | -
PBUTT_No1: butanoyl-CoA:phosphate butanoyltransferase (No1) | Butanoylphosphate + CoA + 0.13098 prot_AOT13_RS16380 -> Butanoyl-CoA + Orthophosphate | cytosol | 2.3.1.19 | RTMO01155 | -
PBUTT_REV_No1: butanoyl-CoA:phosphate butanoyltransferase (reversible) (No1) | Butanoyl-CoA + Orthophosphate + 0.16686 prot_AOT13_RS16380 -> Butanoylphosphate + CoA | cytosol | 2.3.1.19 | RTMO01155 | -
BUTKr_REV_No1: ATP:butanoate 1-phosphotransferase (reversible) (No1) | ADP + Butanoylphosphate + 0.016184 prot_AOT13_RS16370 -> ATP + Butanoic acid | cytosol | 2.7.2.7 | RTMO12345 | -
BUTKr_No1: ATP:butanoate 1-phosphotransferase (No1) | ATP + Butanoic acid + 0.019552 prot_AOT13_RS16370 -> ADP + Butanoylphosphate | cytosol | 2.7.2.7 | RTMO12345 | -
ACTD_No1: (R)-Acetoin:NAD+ oxidoreductase (No1) | (R)-Acetoin + NAD+ + 0.42248 prot_AOT13_RS03680 -> Diacetyl + H+ + NADH | cytosol | 1.1.1.303 | RTMO05991 | -
ACTD_REV_No1: (R)-Acetoin:NAD+ oxidoreductase (reversible) (No1) | Diacetyl + H+ + NADH + 0.5423 prot_AOT13_RS03680 -> (R)-Acetoin + NAD+ | cytosol | 1.1.1.303 | RTMO05991 | -

Genes: RTMO06048, RTMO01155, RTMO12345, RTMO05991